De Novo Triacylglycerol Biosynthesis TG(20:0/15:0/20:5(5Z,8Z,11Z,14Z,17Z)) (SMP0018906, PW019781)

Organism: Homo sapiens
Category: Metabolite Pathway / Metabolic

Description:
A triglyceride (TG, triacylglycerol, TAG, or triacylglyceride) is an ester derived from glycerol and three fatty acids. Triglycerides are the main constituents of body fat in humans and other animals, as well as vegetable fat. They are also present in the blood to enable the bidirectional transference of adipose fat and blood glucose from the liver, and are a major component of human skin oils. (Wikipedia) De novo biosynthesis of triglycerides is also known as the phosphatidic acid pathway, and it is mainly associated with the liver and adipose tissue. All membrane-localized enzymes are coloured dark green in the image. First, dihydroxyacetone phosphate (or glycerone phosphate) from glycolysis is used by the cytosolic enzyme glycerol-3-phosphate dehydrogenase [NAD(+)] to synthesize sn-glycerol 3-phosphate. Second, the mitochondrial outer membrane enzyme glycerol-3-phosphate acyltransferase esterifies an acyl-group to the sn-1 position of sn-glycerol 3-phosphate to form 1-acyl-sn-glycerol 3-phosphate (lysophosphatidic acid or LPA). The next three steps are localized to the endoplasmic reticulum membrane. The enzyme 1-acyl-sn-glycerol-3-phosphate acyltransferase converts LPA into phosphatidic acid (1,2-diacyl-sn-glycerol 3-phosphate) by esterifying an acyl-group to the sn-2 position of the glycerol backbone. Next, magnesium-dependent phosphatidate phosphatase catalyzes the conversion of phosphatidic acid into diacylglycerol. Last, the enzyme diacylglycerol O-acyltransferase synthesizes triacylglycerol from diacylglycerol and a fatty acyl-CoA.

Reactions:
1. NADH + Dihydroxyacetone phosphate + Hydrogen Ion => NAD + Glycerol 3-phosphate; enzyme: Glycerol-3-phosphate dehydrogenase [NAD(+)], cytoplasmic (GPD1)
2. Eicosanoyl-CoA + Glycerol 3-phosphate => Coenzyme A + LPA(20:0/0:0); enzyme: Glycerol-3-phosphate acyltransferase 1, mitochondrial (GPAM)
3. LPA(20:0/0:0) + Pentadecanoyl-CoA => Coenzyme A + PA(20:0/15:0); enzyme: 1-acyl-sn-glycerol-3-phosphate acyltransferase alpha (AGPAT1)
4. Water + PA(20:0/15:0) => DG(20:0/15:0/0:0) + Phosphate; enzyme: Phosphatidate phosphatase LPIN1 (LPIN1)
5. Eicosapentaenoyl-CoA + DG(20:0/15:0/0:0) => TG(20:0/15:0/20:5(5Z,8Z,11Z,14Z,17Z)) + Coenzyme A; enzyme: Diacylglycerol O-acyltransferase 1 (DGAT1)

Linked pathways:
Glycolysis via Dihydroxyacetone phosphate

Proteins:
Glycerol-3-phosphate acyltransferase 1, mitochondrial (GPAM, Q9HCL2); Glycerol-3-phosphate dehydrogenase [NAD(+)], cytoplasmic (GPD1, P21695); 1-acyl-sn-glycerol-3-phosphate acyltransferase alpha (AGPAT1, Q99943); Diacylglycerol O-acyltransferase 1 (DGAT1, O75907); Phosphatidate phosphatase LPIN1 (LPIN1, Q14693)

Metabolites:
Coenzyme A; DG(20:0/15:0/0:0); Dihydroxyacetone phosphate; Eicosanoyl-CoA; Eicosapentaenoyl-CoA; Glycerol 3-phosphate; Hydrogen Ion; LPA(20:0/0:0); NAD; NADH; PA(20:0/15:0); Pentadecanoyl-CoA; Phosphate; TG(20:0/15:0/20:5(5Z,8Z,11Z,14Z,17Z)); Water

References:
PMID 18238778, PMID 21873652, PMID 16214399, PMID 8944226, PMID 24549054, PMID 7772607, PMID 14702039, PMID 17974005